Cardiolipin Biosynthesis CL(18:1(11Z)/16:1(9Z)/18:1(9Z)/22:5(7Z,10Z,13Z,16Z,19Z)) (SMP0069933, PW070947)

Organism: Mus musculus
Category: Metabolic
Propagated by homology from PW029351

Summary
Cardiolipin (CL) is an important component of the inner mitochondrial membrane where it constitutes about 20% of the total lipid composition. It is essential for the optimal function of numerous enzymes that are involved in mitochondrial energy metabolism (Wikipedia). Cardiolipin biosynthesis occurs mainly in the mitochondria, but there also exists an alternative synthesis route for CDP-diacylglycerol that takes place in the endoplasmic reticulum. This second route may supplement this pathway. All membrane-localized enzymes are coloured dark green in the image. First, dihydroxyacetone phosphate (or glycerone phosphate) from glycolysis is used by the cytosolic enzyme glycerol-3-phosphate dehydrogenase [NAD(+)] to synthesize sn-glycerol 3-phosphate. Second, the mitochondrial outer membrane enzyme glycerol-3-phosphate acyltransferase esterifies an acyl-group to the sn-1 position of sn-glycerol 3-phosphate to form 1-acyl-sn-glycerol 3-phosphate (lysophosphatidic acid or LPA). Third, the enzyme 1-acyl-sn-glycerol-3-phosphate acyltransferase converts LPA into phosphatidic acid (PA or 1,2-diacyl-sn-glycerol 3-phosphate) by esterifying an acyl-group to the sn-2 position of the glycerol backbone. PA is then transferred to the inner mitochondrial membrane to continue cardiolipin synthesis. Fourth, magnesium-dependent phosphatidate cytidylyltransferase catalyzes the conversion of PA into CDP-diacylglycerol. Fifth, CDP-diacylglycerol--glycerol-3-phosphate 3-phosphatidyltransferase synthesizes phosphatidylglycerophosphate (PGP). Sixth, phosphatidylglycerophosphatase and protein-tyrosine phosphatase dephosphorylates PGP to form phosphatidylglycerol (PG). Last, cardiolipin synthase catalyzes the synthesis of cardiolipin by transferring a phosphatidyl group from a second CDP-diacylglycerol to PG. It requires a divalent metal cation cofactor.

Reactions
1. NADH + Dihydroxyacetone phosphate + Hydrogen Ion => NAD + Glycerol 3-phosphate; catalysed by Glycerol-3-phosphate dehydrogenase [NAD(+)], cytoplasmic (Gpd1)
2. Glycerol 3-phosphate + cis-Vaccenoyl-CoA => Coenzyme A + LPA(18:1(11Z)/0:0); catalysed by Glycerol-3-phosphate acyltransferase 1, mitochondrial (Gpam)
3. Palmitoleyl-CoA + LPA(18:1(11Z)/0:0) => Coenzyme A + PA(18:1(11Z)/16:1(9Z)); catalysed by 1-acyl-sn-glycerol-3-phosphate acyltransferase epsilon (Agpat5)
4. Transport: PA(18:1(11Z)/16:1(9Z)) [Mitochondrial Outer Membrane] => PA(18:1(11Z)/16:1(9Z)) [Mitochondrial Inner Membrane]
5. Cytidine triphosphate + PA(18:1(11Z)/16:1(9Z)) => CDP-DG(18:1(11Z)/16:1(9Z)) + Pyrophosphate; catalysed by Phosphatidate cytidylyltransferase 2 (Cds2); EC 2.7.7.41
6. CDP-DG(18:1(11Z)/16:1(9Z)) + Glycerol 3-phosphate => Cytidine monophosphate + PGP(18:1(11Z)/16:1(9Z)); catalysed by CDP-diacylglycerol--glycerol-3-phosphate 3-phosphatidyltransferase, mitochondrial (Pgs1); EC 2.7.8.5
7. Water + PGP(18:1(11Z)/16:1(9Z)) => PG(18:1(11Z)/16:1(9Z)) + Phosphate; catalysed by Phosphatidylglycerophosphatase and protein-tyrosine phosphatase 1 (Ptpmt1)
8. PG(18:1(11Z)/16:1(9Z)) + CDP-DG(18:1(9Z)/22:5(7Z,10Z,13Z,16Z,19Z)) => Cytidine monophosphate + CL(18:1(11Z)/16:1(9Z)/18:1(9Z)/22:5(7Z,10Z,13Z,16Z,19Z)); catalysed by Cardiolipin synthase (CMP-forming) (Crls1)

Linked pathways
Glycolysis via Dihydroxyacetone phosphate

Proteins
Glycerol-3-phosphate acyltransferase 1, mitochondrial (Gpam, Q61586); Phosphatidylglycerophosphatase and protein-tyrosine phosphatase 1 (Ptpmt1, Q66GT5); CDP-diacylglycerol--glycerol-3-phosphate 3-phosphatidyltransferase, mitochondrial (Pgs1, Q8BHF7); Phosphatidate cytidylyltransferase 2 (Cds2, Q99L43); 1-acyl-sn-glycerol-3-phosphate acyltransferase epsilon (Agpat5, Q9D1E8); Cardiolipin synthase (CMP-forming) (Crls1, Q80ZM8); Glycerol-3-phosphate dehydrogenase [NAD(+)], cytoplasmic (Gpd1, P13707)

Metabolites
CDP-DG(18:1(11Z)/16:1(9Z)); CDP-DG(18:1(9Z)/22:5(7Z,10Z,13Z,16Z,19Z)); CL(18:1(11Z)/16:1(9Z)/18:1(9Z)/22:5(7Z,10Z,13Z,16Z,19Z)); Coenzyme A; Cytidine monophosphate; Cytidine triphosphate; Dihydroxyacetone phosphate; Glycerol 3-phosphate; Hydrogen Ion; LPA(18:1(11Z)/0:0); NAD; NADH; PA(18:1(11Z)/16:1(9Z)); PG(18:1(11Z)/16:1(9Z)); PGP(18:1(11Z)/16:1(9Z)); Palmitoleyl-CoA; Phosphate; Pyrophosphate; Water; cis-Vaccenoyl-CoA

References
PMID 22409430